A KEGG organism pathway
Organism: Clostridium botulinum Ba4 (Prokaryotes > Bacteria > Clostridia > Clostridium)
Genes are placed on KEGG's reference pathway by orthology. The organism may not use every step.

## Reaction sequence 1 (genes listed for only part of it)
1. Malonyl-[acyl-carrier protein] => Malonyl-[acp] methyl ester. Reaction R09543. No gene is listed for this step.
2. Malonyl-[acp] methyl ester => 3-Ketoglutaryl-[acp] methyl ester. Malonyl-[acp] methyl ester + Malonyl-[acyl-carrier protein] <=> 3-Ketoglutaryl-[acp] methyl ester + CO2 + Acyl-carrier protein (R10115, EC 2.3.1.179). Catalysed by 3-oxoacyl-[acyl-carrier-protein] synthase II: fabF (CLJ_B3928).
3. 3-Ketoglutaryl-[acp] methyl ester => 3-Hydroxyglutaryl-[acp] methyl ester. 3-Ketoglutaryl-[acp] methyl ester + NADPH + H+ <=> 3-Hydroxyglutaryl-[acp] methyl ester + NADP+ (R10116, EC 1.1.1.100). Catalysed by 3-oxoacyl-[acyl-carrier protein] reductase: CLJ_B0579, fabG (CLJ_B3929).
4. 3-Hydroxyglutaryl-[acp] methyl ester => Enoylglutaryl-[acp] methyl ester. 3-Hydroxyglutaryl-[acp] methyl ester <=> Enoylglutaryl-[acp] methyl ester + H2O (R10117, EC 4.2.1.59). Catalysed by 3-hydroxyacyl-[acyl-carrier-protein] dehydratase: fabZ (CLJ_B3926).
5. Enoylglutaryl-[acp] methyl ester => Glutaryl-[acp] methyl ester. Reaction R10118. No gene is listed for this step.
6. Glutaryl-[acp] methyl ester => 3-Ketopimeloyl-[acp] methyl ester. Glutaryl-[acp] methyl ester + Malonyl-[acyl-carrier protein] <=> 3-Ketopimeloyl-[acp] methyl ester + CO2 + Acyl-carrier protein (R10119, EC 2.3.1.179). Catalysed by 3-oxoacyl-[acyl-carrier-protein] synthase II: fabF.
7. 3-Ketopimeloyl-[acp] methyl ester => 3-Hydroxypimeloyl-[acp] methyl ester. 3-Ketopimeloyl-[acp] methyl ester + NADPH + H+ <=> 3-Hydroxypimeloyl-[acp] methyl ester + NADP+ (R10120, EC 1.1.1.100). Catalysed by 3-oxoacyl-[acyl-carrier protein] reductase: CLJ_B0579, fabG.
8. 3-Hydroxypimeloyl-[acp] methyl ester => Enoylpimeloyl-[acp] methyl ester. 3-Hydroxypimeloyl-[acp] methyl ester <=> Enoylpimeloyl-[acp] methyl ester + H2O (R10121, EC 4.2.1.59). Catalysed by 3-hydroxyacyl-[acyl-carrier-protein] dehydratase: fabZ.
9. Enoylpimeloyl-[acp] methyl ester => Pimeloyl-[acyl-carrier protein] methyl ester. Reaction R10122. No gene is listed for this step.
10. Pimeloyl-[acyl-carrier protein] methyl ester => Pimeloyl-[acyl-carrier protein]. Reaction R09725. No gene is listed for this step.

## Further reactions
  7,8-Diaminononanoate => Dethiobiotin. ATP + 7,8-Diaminononanoate + CO2 <=> ADP + Orthophosphate + Dethiobiotin (R03182, EC 6.3.3.3). Catalysed by dethiobiotin synthetase: bioD (CLJ_B2471).
  Dethiobiotin => Biotin. Dethiobiotin + Sulfur donor + 2 S-Adenosyl-L-methionine + 2 e- + 2 H+ <=> Biotin + 2 L-Methionine + 2 5'-Deoxyadenosine (R01078, EC 2.8.1.6). Catalysed by biotin synthase: bioB (CLJ_B2472), CLJ_B3911.
  8-Amino-7-(carboxyamino)nonanoate => Dethiobiotin. 8-Amino-7-(carboxyamino)nonanoate + ATP <=> Dethiobiotin + ADP + Orthophosphate (R12934, EC 6.3.3.3). Catalysed by dethiobiotin synthetase: bioD.
  Biotin => Biotinyl-5'-AMP. ATP + Biotin <=> Diphosphate + Biotinyl-5'-AMP (R01074, EC 6.3.4.15). Catalysed by BirA family transcriptional regulator, biotin operon repressor / biotin---[acetyl-CoA-carboxylase] ligase: birA (CLJ_B1166).
  Biotinyl-5'-AMP => Holo-[carboxylase]. Biotinyl-5'-AMP + Apo-[carboxylase] <=> AMP + Holo-[carboxylase] (R05145, EC 6.3.4.15). Catalysed by BirA family transcriptional regulator, biotin operon repressor / biotin---[acetyl-CoA-carboxylase] ligase: birA.

The pathway described above: Biotin metabolism - Clostridium botulinum Ba4
KEGG pathway cbi00780
Class: Metabolism > Metabolism of cofactors and vitamins

Biotin (vitamin H or vitamin B7) is the essential cofactor of biotin-dependent carboxylases, such as pyruvate carboxylase and acetyl-CoA carboxylase. Mammals cannot synthesize biotin, while in bacteria, fungi, and plants it is synthesized from pimelate thioester through different pathways. In E. coli and many organisms, pimelate thioester is derived from malonyl-ACP. The pathway starts with the methylation to malonyl-ACP methyl ester, followed by the fatty acid chain elongation cycle to form pimeloyl-ACP methyl ester, which is then demethylated to form pimeloyl-ACP. Pimeloyl-ACP is converted to biotin through the final four steps in the biotin bicyclic ring assembly, which are conserved among biotin-producing organisms. In B. subtilis, biotin is derived from pimeloyl-ACP formed by oxidative cleavage of long-chain acyl-ACPs. Some bacteria synthesize biotin from pimeloyl-CoA derived from pimelate. Biotin is covalently attached to biotin-dependent carboxylase by biotin protein ligase, also known as holocarboxylase synthase in mammals, to form an active holocarboxylase. After degradation of the biotinylated carboxylase into biocytin, it is further degraded by biotinidase to release free biotin, which is recycled in holocarboxylase synthesis. Biotin is catabolized by beta-oxidation of the valeric acid side chain or oxidation of sulfur in the heterocyclic ring.
